Saccharomyces cerevisiae-M-839.6428285154557 (SandraCastilloPriego/CarveFungi): Exchange and demand reactions
Organism: Saccharomyces cerevisiae
57 reactions.

Boundary reactions, extracellular, leaves the system: beta-alanine zwitterion; fumarate(2-); inosine; 3-(methylthio)propionate; hexanoate; decanoate; dodecanoate; (9Z,12Z,15Z)-alpha-linolenate; siroheme(8-); octanoate; pseudouridine; chitosan; putrescine; meso-butane-2,3-diol; acetoacetate; ethyl acetate; N-acetyl-D-glucosamine; betaine aldehyde; (R,R)-butane-2,3-diol; carbon dioxide; glycolaldehyde; 3-(indol-3-yl)pyruvate; kynurenate; tetrahydropteroyltri-L-glutamate(4-); vinylbenzene; 2-deoxy-D-ribose 5-phosphate; hexadecanal; N-acetyl-L-glutamate(2-); L-methionine (R)-S-oxide; 3-hydroxy-3-methylglutarate; corotanate; 1-methylnicotinamide; Fe(II)-heme o; cyanamide; FAD(3-); all-trans-octaprenyl diphosphate(3-); 1D-myo-inositol 1,4-bisphosphate(4-); carbon monoxide; ergosteryl 3-beta-D-glucoside; N-acetyl-D-phenylalanine.
Boundary reactions, cytosol, leaves the system: ash 1 g; biomass 1 gDCW; lipid chain; lipid backbone; mannosylinositol phosphorylceramide backbone; inositol-P-ceramide backbone; ceramide backbone.
Boundary reactions, extracellular, both ways: ash 1 g; hydrogenphosphate; biotinate; iron(2+); alpha-D-glucose; water; ammonium; dioxygen; sulfate; H+.